762966.3 (emmamglass/ProbioticsAndWomensHealth): Glycolysis / Gluconeogenesis
Organism: Parasutterella excrementihominis YIT 11859
22 reactions and 28 genes.
The model file names no subsystems; reactions are grouped by the subsystem or pathway that their identifiers have in BiGG, VMH, KEGG or MetaCyc, so a group may be only a fragment of its pathway.
The model names genes by KEGG entries, such as dhd:Dhaf_3921. These are probably homologs, not this organism's own genes.

reaction | equation | compartment | EC | gene rule | PMID
ALCOHOL-DEHYDROG-RXN | Ethanol + NAD <=> NADH + H+ + Acetaldehyde | cytosol | 1.1.1.1, 1.1.1.71 | dhd:Dhaf_3921 | -
Aldehyde Dehydrogenase, Putative (Aldh) | H2O + NAD + Acetaldehyde <=> NADH + Acetate + 2 H+ | cytosol | 1.2.1.3, 1.2.1.5 | sld:T261_0279 | -
Acetate--Coa Ligase (Adp-Forming) | ATP + CoA + Acetate <=> ADP + Phosphate + Acetyl-CoA | cytosol | 6.2.1.13 | dmu:Desmu_0896 or tgy:X802_06065 | -
pyruvate synthase | CoA + Pyruvate + 2 Oxidizedferredoxin <=> CO2 + Acetyl-CoA + H+ + 2 Reducedferredoxin | cytosol | 1.2.7.-, 1.2.7.1 | bbay:A4V04_03715 or bbay:A4V04_03705 or bbay:A4V04_03710 | -
RXN-6182 | 6-O-phosphonato-alpha-D-glucopyranose <=> 6-O-phosphonato-beta-D-fructofuranose | cytosol | 5.3.1.9 | sutt:SUTMEG_00470 | -
D-fructose 1,6-diphosphatase | 1,6-di-O-phosphonato-beta-D-fructofuranose + H2O <=> Phosphate + 6-O-phosphonato-beta-D-fructofuranose | cytosol | 3.1.3.11 | bbay:A4V04_07750 | -
Enzyme N6-(Dihydrolipoyl)Lysine:Nad+ Oxidoreductase; Dihydrolipoyl Dehydrogenase | NAD + Dihydrolipoamide-E <=> NADH + H+ + Enzyme N6-(lipoyl)lysine | cytosol | 1.8.1.4 | bbay:A4V04_02980 | -
ATP:oxaloacetate carboxy-lyase (transphosphorylating) | ATP + Oxaloacetate <=> ADP + CO2 + Phosphoenolpyruvate | cytosol | 4.1.1.49 | bbay:A4V04_05105 | -
Gtp:Oxaloacetate Carboxy-Lyase (Adding Gtp;Phosphoenolpyruvate-Forming) | Oxaloacetate + GTP <=> CO2 + GDP + Phosphoenolpyruvate | cytosol | 4.1.1.32 | tbz:BK011_03200 | -
14-3-2-protein | 2-Phospho-D-glycerate <=> H2O + Phosphoenolpyruvate | cytosol | 4.2.1.11 | bbay:A4V04_03195 | -
Phosphoglucomutase | Glucose-1-phosphate <=> D-glucose-6-phosphate | cytosol | 5.4.2.2, 5.4.2.5 | salx:SALLE_v1c03860 or bbay:A4V04_08715 | -
Glucose-6-Phosphate Isomerase | D-glucose-6-phosphate <=> beta-D-Glucose 6-phosphate | cytosol | 5.1.3.15, 5.3.1.9 | sutt:SUTMEG_00470 or sacz:AOT14_00440 | -
Glucose-6-Phosphate Isomerase | beta-D-Glucose 6-phosphate <=> D-fructose-6-phosphate | cytosol | 5.3.1.9 | sutt:SUTMEG_00470 | -
2-Phospho-D-glycerate 2,3-phosphomutase | 3-Phosphoglycerate <=> 2-Phospho-D-glycerate | cytosol | 5.4.2.1, 5.4.2.11, 5.4.2.12 | bbay:A4V04_09390 or cke:B5M06_09135 | -
3-PGK | ATP + 3-Phosphoglycerate <=> ADP + 1,3-Bisphospho-D-glycerate | cytosol | 2.7.2.3 | bbay:A4V04_07580 or dsd:GD606_04755 | -
3-phosphoglyceraldehyde dehydrogenase | NAD + Phosphate + Glyceraldehyde3-phosphate <=> 1,3-Bisphospho-D-glycerate + NADH + H+ | cytosol | 1.2.1.12, 1.2.1.59 | bbay:A4V04_07585 | -
Itp:Oxaloacetate Carboxy-Lyase (Adding Itp; Phosphoenolpyruvate-Forming) | Oxaloacetate + ITP => CO2 + Phosphoenolpyruvate + IDP | cytosol | 4.1.1.32 | tbz:BK011_03200 | -
Ethanol:Cytochrome C Oxidoreductase | Pyrroloquinoline-quinone + Ethanol => Acetaldehyde + PQQH2 | cytosol | 1.1.2.8 | alb:AEB_P3030 | -
1,6-Diphosphofructose aldolase | 1,6-di-O-phosphonato-beta-D-fructofuranose <=> Glycerone-phosphate + Glyceraldehyde3-phosphate | cytosol | 4.1.2.13 | bbay:A4V04_00980 | -
Triosephosphate Isomerase | Glyceraldehyde3-phosphate <=> Glycerone-phosphate | cytosol | 5.3.1.1 | bbay:A4V04_03885 | -
(S)-Lactate:NAD+ oxidoreductase | NAD + L-Lactate <=> NADH + Pyruvate + H+ | cytosol | 1.1.1.27 | gan:UMN179_01026 | -
pyruvate dehydrogenase E1 component alpha subunit | Pyruvate + TPP + H+ => CO2 + 2-Hydroxyethyl-ThPP | cytosol | 1.2.4.1, 2.2.1.6, 4.1.1.1 | rub:GBA63_11955 or bbay:A4V04_05730 or bbay:A4V04_05725 | -

Genes: dhd:Dhaf_3921, sutt:SUTMEG_00470, sacz:AOT14_00440, rub:GBA63_11955, bbay:A4V04_05730, bbay:A4V04_05725, bbay:A4V04_02980, bbay:A4V04_03715, bbay:A4V04_03705, bbay:A4V04_03710, bbay:A4V04_03885, bbay:A4V04_07750, bbay:A4V04_05105, salx:SALLE_v1c03860, bbay:A4V04_08715, bbay:A4V04_09390, cke:B5M06_09135, dmu:Desmu_0896, tgy:X802_06065, bbay:A4V04_07585, bbay:A4V04_07580, dsd:GD606_04755, tbz:BK011_03200, alb:AEB_P3030, bbay:A4V04_00980, bbay:A4V04_03195, sld:T261_0279, gan:UMN179_01026